One subsystem of 1407462.3 (emmamglass/Bacterial_Pathogens_GENRE_Database), a genome-scale metabolic model of Helicobacter pylori BM012A: 48 reactions and 51 genes.
The model file names no subsystems; reactions are grouped by the subsystem or pathway that their identifiers have in BiGG, VMH, KEGG or MetaCyc, so a group may be only a fragment of its pathway.
Identifiers like heb:U063_0116 are KEGG genes, often of other species, which seem to stand in for this genome's matching genes.

reaction | equation | compartment | EC | gene rule | PMID
Deoxycytidine Triphosphate:Dna Deoxynucleotidyltransferase (Dna-Directed) | PPi → dCTP | cytosol | 2.7.7.7 | heb:U063_0116 or rub:GBA63_16850 or ncn:BZZ01_21415 or heb:U063_0808 or heb:U063_1492 or sta:STHERM_c22350 or heb:U063_0359 or got:AXE85_05415 or rgn:RGna_12450 or heb:U063_1569 or heb:U063_1482 or heb:U063_1226 or heb:U063_1021 | -
Dctp Deaminase | H2O + H+ + dCTP ⇌ NH3 + dUTP | cytosol | 3.5.4.13 | heo:C694_01890 | -
Dutp Pyrophosphatase | dUTP + H2O → dUMP + PPi + 2 H+ | cytosol | 3.6.1.19, 3.6.1.23 | heb:U063_1168 or hhm:BN341_17700 | -
5,10-Methylenetetrahydrofolate,Nadph:Dump C-Methyltransferase | FADH2 + 5-10-Methylenetetrahydrofolate + dUMP ⇌ FAD + dTMP + Tetrahydrofolate | cytosol | 2.1.1.148 | heb:U063_1550 | -
5'-nucleotidase (dTMP) | H2O + dTMP → Thymidine + Phosphate | cytosol | 3.1.3.35, 3.1.3.5 | tnr:Thena_1171 or heb:U063_0746 or hsd:SD1D_2073 | -
Thymidylate Kinase | ATP + H+ + dTMP ⇌ dTDP + ADP | cytosol | 2.7.4.12, 2.7.4.13, 2.7.4.9 | heb:U063_1496 | -
Dtdp Phosphotransferase | ATP + dTDP ⇌ ADP + TTP | cytosol | 2.7.4.6 | hpa:HPAG1_0192 | -
5'-Nucleotidase (Dump) | H2O + dUMP → Phosphate + Deoxyuridine | cytosol | 3.1.3.5 | tnr:Thena_1171 or heb:U063_0746 or hsd:SD1D_2073 | -
deoxyuridine:orthophosphate 2-deoxy-D-ribosyltransferase | Deoxyuridine + Phosphate ⇌ Uracil + deoxyribose-1-phosphate | cytosol | 2.4.2.1, 2.4.2.23, 2.4.2.3 | heb:U063_0174 | -
Deoxycytidine aminohydrolase | H2O + H+ + Deoxycytidine ⇌ NH3 + Deoxyuridine | cytosol | 3.5.4.14, 3.5.4.5 | dau:Daud_2046 | -
ATP:dUMP phosphotransferase | ATP + H+ + dUMP ⇌ dUDP + ADP | cytosol | 2.7.4.4, 2.7.4.9 | heb:U063_1496 | -
2'-Deoxyuridine 5'-diphosphate:oxidized-thioredoxin | UDP + trdrd ⇌ H2O + dUDP + trdox | cytosol | 1.17.4.1 | heb:U063_0984 or heb:U063_1405 | -
Dudp Phosphotransferase | ATP + dUDP ⇌ ADP + dUTP | cytosol | 2.7.4.6 | hpa:HPAG1_0192 | -
Thioredoxin Reductase (Nadph) | trdox + NADPH + H+ ⇌ trdrd + NADP | cytosol | 1.6.4.5, 1.8.1.9 | tsh:Tsac_0928 or heb:U063_0187 or heb:U063_1129 or mhad:B586_16720 | -
2'-Deoxycytidine diphosphate:oxidized-thioredoxin 2'-oxidoreductase | CDP + trdrd ⇌ dCDP + H2O + trdox | cytosol | 1.17.4.1 | heb:U063_0984 or heb:U063_1405 | -
Dcdp Phosphotransferase | ATP + dCDP ⇌ ADP + dCTP | cytosol | 2.7.4.6 | hpa:HPAG1_0192 | -
Deoxythymidine Triphosphate:Dna Deoxynucleotidyltransferase (Dna-Directed) | PPi → TTP | cytosol | 2.7.7.7 | heb:U063_0116 or rub:GBA63_16850 or ncn:BZZ01_21415 or heb:U063_0808 or heb:U063_1492 or sta:STHERM_c22350 or heb:U063_0359 or got:AXE85_05415 or rgn:RGna_12450 or heb:U063_1569 or heb:U063_1482 or heb:U063_1226 or heb:U063_1021 | -
UTP:RNA uridylyltransferase | PPi → UTP | cytosol | 2.7.7.48, 2.7.7.52, 2.7.7.6 | heb:U063_0315 or heb:U063_0155 or heo:C694_03985 | -
CTP synthase | H2O + ATP + L-Glutamine + UTP → ADP + Phosphate + L-Glutamate + CTP + 2 H+ | cytosol | 6.3.4.2 | hhm:BN341_18130 or heb:U063_1305 | -
CTP aminohydrolase | H2O + CTP + H+ ⇌ NH3 + UTP | cytosol | 3.5.4.13 | heo:C694_01890 | -
Utp:Ammonia Ligase (Adp-Forming) | ATP + NH3 + UTP → ADP + Phosphate + CTP + 2 H+ | cytosol | 6.3.4.2 | hhm:BN341_18130 or heb:U063_1305 | -
ATP:CDP phosphotransferase | ATP + CDP ⇌ ADP + CTP | cytosol | 2.7.4.6 | hpa:HPAG1_0192 | -
ATP:UDP phosphotransferase | ATP + UDP ⇌ ADP + UTP | cytosol | 2.7.4.6 | hpa:HPAG1_0192 | -
Ctp:Rna Cytidylyltransferase (Dna-Directed) | PPi → CTP | cytosol | 2.7.7.48, 2.7.7.6 | heb:U063_0315 or heb:U063_0155 or heo:C694_03985 | -
CARBPSYN-RXN | L-Glutamine + H2O + 2 ATP + H2CO3 → L-Glutamate + Carbamoylphosphate + 2 ADP + Phosphate + 2 H+ | cytosol | 6.3.5.5 | heb:U063_0110 or heb:U063_0757 or haxi:HAALTHF_04080n | -
ASPCARBTRANS-RXN | L-Aspartate + Carbamoylphosphate → N-Carbamoyl-L-aspartate + Phosphate + H+ | cytosol | 2.1.3.2 | heb:U063_1288 | -
Dihydroorotase | H+ + N-Carbamoyl-L-aspartate ⇌ H2O + S-Dihydroorotate | cytosol | 3.5.2.3 | heb:U063_0606 or heb:U063_0886 | -
(S)-dihydroorotate:quinone oxidoreductase | S-Dihydroorotate + Chinone ⇌ Quinol + Orotate | cytosol | 1.3.5.2 | heb:U063_1216 | -
OPRT | Orotidylic acid + PPi + H+ ⇌ Orotate + PRPP | cytosol | 2.4.2.10 | heb:U063_0349 | -
Beta-ureidopropionase | 3-Ureidopropanoate + H2O + 2 H+ → beta-Alanine + CO2 + NH3 | cytosol | 3.5.1.6 | hhe:HH_1352 | -
3-Ureidoisobutyrate amidohydrolase | 3-Ureidoisobutyrate + H2O + 2 H+ → L-3-Amino-isobutyrate + CO2 + NH3 | cytosol | 3.5.1.6 | hhe:HH_1352 | -
5'-Nucleotidase (Dcmp) | dCMP + H2O → Deoxycytidine + Phosphate | cytosol | 3.1.3.-, 3.1.3.5 | tnr:Thena_1171 or heb:U063_0746 or hsd:SD1D_2073 | -
Cytidine-5'-Monophosphate Phosphohydrolase | CMP + H2O → Cytidine + Phosphate | cytosol | 3.1.3.5, 3.1.3.91 | tnr:Thena_1171 or heb:U063_0746 | -
Cytidine Deaminase | H2O + H+ + Cytidine ⇌ NH3 + Uridine | cytosol | 3.5.4.5 | dau:Daud_2046 | -
ODCase | H+ + Orotidylic acid → CO2 + UMP | cytosol | 4.1.1.23 | heb:U063_0005 | -
Ump Kinase | UMP + ATP + H+ ⇌ ADP + UDP | cytosol | 2.7.4.14, 2.7.4.22, 2.7.4.4 | hpa:HPAG1_0762 | -
Rxnqt-4150 | H2O + UMP → Uridine + Phosphate | cytosol | 3.1.3.5 | tnr:Thena_1171 or heb:U063_0746 | -
3-Hydroxypropionate:Nadp+ Oxidoreductase | Hydracrylic acid + NADP ⇌ 3-Oxopropanoate + NADPH + H+ | cytosol | 1.1.1.-, 1.1.1.298 | heb:U063_1413 | -
R09982 | (2Z)-3-aminoprop-2-enoate → (2Z)-3-aminoprop-2-eneperoxoic acid | cytosol | - | atn:FM020_07960 | -
5-Methylcytosine aminohydrolase | 5-Methylcytosine + H2O + H+ ⇌ Thymine + NH3 | cytosol | 3.5.4.1 | loki:Lokiarch_40350 | -
Cytosine aminohydrolase | Cytosine + H2O + H+ → NH3 + Uracil | cytosol | 3.5.4.1 | loki:Lokiarch_40350 | -
2',3'-Cyclic UMP 3'-nucleotidohydrolase | 2',3'-Cyclic UMP + H2O ⇌ 3'-UMP + H+ | cytosol | 3.1.4.16 | heb:U063_0447 | -
3'-nucleotidase (3'-UMP) | H2O + 3'-UMP → Phosphate + Uridine | cytosol | 3.1.3.6 | heb:U063_0447 | -
2',3'-Cyclic CMP 3'-nucleotidohydrolase | 2',3'-Cyclic CMP + H2O ⇌ 3'-CMP + H+ | cytosol | 3.1.4.16 | heb:U063_0447 | -
3'-nucleotidase (3'-cMP) | H2O + 3'-CMP → Phosphate + Cytidine | cytosol | 3.1.3.6 | heb:U063_0447 | -
Polyribonucleotide:Phosphate Uridylyltransferase | Phosphate → UDP | cytosol | 2.7.7.8 | heb:U063_0132 | -
Polyribonucleotide:Phosphate Cytidylyltransferase | Phosphate → CDP | cytosol | 2.7.7.8 | heb:U063_0132 | -
Atp:2'-Deoxy-5-Hydroxymethylcytidine-5'-Diphosphate Phosphotransferase | 2'-Deoxy-5-hydroxymethylcytidine-5'-diphosphate + ATP ⇌ 2'-Deoxy-5-hydroxymethylcytidine-5'-triphosphate + ADP | cytosol | 2.7.4.6 | hpa:HPAG1_0192 | -

Subsystem: Pyrimidine metabolism